blankName (saracardoso/Metabolic_Models): Arginine and proline metabolism
Organism: Homo sapiens
65 reactions and 53 genes.

reaction | equation | compartment | EC | gene rule | PMID
MAR03809 | citrulline + H+ + Pi => carbamoyl-phosphate + ornithine | mitochondria | 2.1.3.3 | OTC | 12788037, 893420 Closed in the default model.
MAR03807 | AKG + ornithine <=> glutamate + L-glutamate 5-semialdehyde | mitochondria | 2.6.1.13 | OAT | 11465067, 3816496, 6819292
MAR03806 | glutamate + 2 H+ + NADH <=> H2O + L-glutamate 5-semialdehyde + NAD+ | mitochondria | 1.5.1.12 | ALDH4A1 | 1286669, 2211729
MAR03895 | ATP + glutamate => ADP + glutamyl-5-phosphate | mitochondria | 2.7.2.11 | ALDH18A1 | 10736367, 8761662 Closed in the default model.
MAR03897 | glutamyl-5-phosphate + H+ + NADPH => L-glutamate 5-semialdehyde + NADP+ + Pi | mitochondria | 1.2.1.41 | ALDH18A1 | 10736367, 8761662 Closed in the default model.
MAR08416 | acetyl-CoA + glutamate => CoA + H+ + N-acetyl-L-glutamate | mitochondria | - | NAGS | - Closed in the default model.
MAR03816 | arginine + H2O => ornithine + urea | cytosol | 3.5.3.1 | ARG2 or ARG1 | 12055339, 3583682, 743206, 9144563 Closed in the default model.
MAR04212 | H+ + ornithine => CO2 + putrescine | cytosol | 4.1.1.17 | ODC1 | 10623504, 15670771, 6853503, 8608396
MAR04075 | putrescine + S-adenosylmethioninamine => 5-methylthioadenosine + H+ + spermidine | cytosol | 2.5.1.16 | SRM | 2730590, 3109311
MAR05384 | 5-methylthioadenosine + Pi => adenine + methylthioribose-1p | cytosol | 2.4.2.28 | MTAP | 1903946, 415762, 5378381, 7732755
MAR04077 | S-adenosylmethioninamine + spermidine => 5-methylthioadenosine + H+ + spermine | cytosol | 2.5.1.16, 2.5.1.22 | SMS or SRM | 2730590, 3109311
MAR06938 | CoA + H+ + N1-acetylspermidine <=> acetyl-CoA + spermidine | cytosol | 2.3.1.57 | SAT1 or SAT2 | 10978316
MAR06940 | CoA + H+ + N8-acetylspermidine <=> acetyl-CoA + spermidine | cytosol | - | - | -
MAR08603 | acetyl-CoA + putrescine => CoA + H+ + N-acetylputrescine | cytosol | 2.3.1.57 | SAT1 or SAT2 | -
MAR08604 | H2O + N-acetylputrescine + O2 => H+ + H2O2 + N4-acetylaminobutanal + NH3 | cytosol | 1.4.3.4 | AOC1 or MAOB or AOC3 or AOC2 or MAOA | -
MAR08605 | H2O + N4-acetylaminobutanal + NAD+ => 4-acetamidobutanoate + 2 H+ + NADH | cytosol | 1.2.1.3 | ALDH3A2 or ALDH2 or ALDH1B1 or ALDH9A1 or ALDH7A1 | -
MAR06965 | dehydrospermidine + H+ + NADH <=> NAD+ + spermidine | cytosol | 2.5.1.46 | DHPS | 9188485, 9188485, 9188485, 9188485
MAR08606 | H2O + O2 + putrescine => 4-aminobutanal + H+ + H2O2 + NH3 | cytosol | 1.4.3.22 | AOC1 or AOC2 | - Closed in the default model.
MAR08425 | H2O + N-acetylornithine <=> acetate + ornithine | cytosol | 3.5.1.14 | ABHD14A-ACY1 or ACY1 | -
MAR03832 | arginine + H2O => citrulline + H+ + NH3 | cytosol | 3.5.3.6 | - | - Closed in the default model.
MAR03956 | CO2 + H2O => H+ + HCO3- | mitochondria | 4.2.1.1 | CA5B or CA5A | -
MAR04073 | H+ + SAM => CO2 + S-adenosylmethioninamine | cytosol | 4.1.1.50 | AMD1 | 1764068
MAR04190 | arginine + H+ + NADPH + O2 => H2O + N-(omega)-hydroxyarginine + NADP+ | cytosol | 1.14.13.39 | NOS2 or NOS1 or NOS3 | 11125020, 7515853 Closed in the default model.
MAR03993 | 2 N-(omega)-hydroxyarginine + NADPH + 2 O2 => 2 citrulline + H+ + 2 H2O + NADP+ + 2 NO | cytosol | 1.14.13.39 | NOS2 or NOS1 or NOS3 | - Closed in the default model.
MAR04191 | arginine + H+ => agmatine + CO2 | mitochondria | 4.1.1.19 | AZIN2 | 10800966, 14738999 Closed in the default model.
MAR04424 | agmatine + H2O => putrescine + urea | mitochondria | 3.5.3.11 | AGMAT | 11804860, 14648699 Closed in the default model.
MAR04422 | H+ + ornithine => CO2 + putrescine | extracellular | 4.1.1.17 | ODC1 | 10623504, 15670771, 6853503, 8608396
MAR04423 | H2O + O2 + putrescine => 4-aminobutanal + H+ + H2O2 + NH3 | extracellular | 1.4.3.10, 1.4.3.6 | AOC1 or AOC3 or AOC2 | 12072962, 15795708, 17006978, 6403048 Closed in the default model.
MAR04583 | creatine + H+ + SAH <=> guanidinoacetate + SAM | cytosol | 2.1.1.2 | GAMT | 11165387, 12969151, 13192118, 15465786, 8547310
MAR06932 | H2O + O2 + spermine => H+ + H2O2 + NH3 + spermine monoaldehyde | extracellular | 1.4.3.6, 1.4.3.21, 1.4.3.22 | AOC1 or AOC3 or AOC2 | 7040832, 10047787 Closed in the default model.
MAR06935 | H2O + O2 + spermine monoaldehyde => H+ + H2O2 + NH3 + spermine dialdehyde | extracellular | 1.4.3.6, 1.4.3.21, 1.4.3.22 | AOC1 or AOC3 or AOC2 | 10047787, 7040832 Closed in the default model.
MAR06942 | H2O + O2 + spermidine => H+ + H2O2 + NH3 + spermidine monoaldehyde 1 | extracellular | 1.4.3.6, 1.4.3.21, 1.4.3.22 | AOC1 or AOC3 or AOC2 | 10047787, 7040832 Closed in the default model.
MAR06948 | H2O + O2 + spermidine monoaldehyde 1 => H+ + H2O2 + NH3 + spermidine dialdehyde | extracellular | 1.4.3.6, 1.4.3.21, 1.4.3.22 | AOC1 or AOC3 or AOC2 | 7040832, 10047787 Closed in the default model.
MAR06945 | H2O + O2 + spermidine => H+ + H2O2 + NH3 + spermidine monoaldehyde 2 | extracellular | 1.4.3.6, 1.4.3.21, 1.4.3.22 | AOC1 or AOC3 or AOC2 | 7040832, 10047787 Closed in the default model.
MAR06951 | H2O + O2 + spermidine monoaldehyde 2 => H+ + H2O2 + NH3 + spermidine dialdehyde | extracellular | 1.4.3.6, 1.4.3.21, 1.4.3.22 | AOC1 or AOC3 or AOC2 | 10047787, 7040832 Closed in the default model.
MAR06966 | 1,3-diaminopropane + 1-pyrroline <=> dehydrospermidine | cytosol | 2.5.1.46 | DHPS | 9188485, 9188485, 9188485, 9188485
MAR08426 | arginine + H2O => ornithine + urea | mitochondria | 3.5.3.1 | ARG2 or ARG1 | -
MAR08427 | ADP + creatine-phosphate + H+ => ATP + creatine | mitochondria | 2.7.3.2 | CKM or CKMT2 or CKB or CKMT1A or CKMT1B | - Closed in the default model.
MAR08431 | creatine-phosphate => creatinine + Pi | cytosol | - | - | -
MAR08432 | FAD + sarcosine + THF => 5,10-methylene-THF + FADH2 + glycine | mitochondria | 1.5.8.3 | SARDH | -
MAR00251: 2, 3-Diketo-5-Methylthio-1-Phosphopentane Degradation Reaction | 2,3-diketo-5-methylthiopentyl-1-phosphate + H2O + O2 => 4-methylthio-2-oxobutanoic acid + formate + 2 H+ + Pi | cytosol | - | - | 2543672 Closed in the default model.
MAR08607 | 4-methylthio-2-oxobutanoic acid + glutamine + 2 H+ => glutamate + methionine | cytosol | - | - | -
MAR02023: L-Arginine, NADPH:Oxygen Oxidoreductase (Nitric-Oxide-Forming) | arginine + 2 NADPH + 2 O2 => citrulline + 2 H2O + 2 NADP+ + NO | cytosol | 1.14.13.39 | NOS2 or NOS1 or NOS3 | 11125020, 7515853
MAR03819 | 1-pyrroline-5-carboxylate + H+ + H2O => L-glutamate 5-semialdehyde | cytosol | 1.5.1.12 | ALDH4A1 | - Closed in the default model.
MAR03820 | 1-pyrroline-5-carboxylate + H+ + H2O => L-glutamate 5-semialdehyde | mitochondria | 1.5.1.12 | ALDH4A1 | 1286669, 2211729, 8621661 Closed in the default model.
MAR03833 | 1-pyrroline-5-carboxylate + 2 H+ + NADPH => NADP+ + proline | cytosol | 1.5.1.2 | PYCR3 or PYCR2 or PYCR1 or LEFTY1 | 12514185, 2722838, 3768405, 6250440 Closed in the default model.
MAR04776 | AKG + O2 + proline => CO2 + succinate + trans-4-hydroxy-L-proline | cytosol | 1.14.11.2 | P4HA2 or P4HA1 or P4HA3 | - Closed in the default model.
MAR04778 | NAD+ + trans-4-hydroxy-L-proline => 2 H+ + L-1-pyrroline-3-hydroxy-5-carboxylate + NADH | cytosol | 1.5.1.2 | PYCR3 or PYCR2 or PYCR1 or LEFTY1 | 12514185, 3768405, 6250440, 675382 Closed in the default model.
MAR04780 | NADP+ + trans-4-hydroxy-L-proline => 2 H+ + L-1-pyrroline-3-hydroxy-5-carboxylate + NADPH | cytosol | 1.5.1.2 | PYCR3 or PYCR2 or PYCR1 or LEFTY1 | 12514185, 3768405, 6250440, 675382 Closed in the default model.
MAR08610 | FAD + proline => 1-pyrroline-5-carboxylate + FADH2 + H+ | cytosol | 1.5.99.8 | PRODH2 | - Closed in the default model.
MAR03835 | 1-pyrroline-5-carboxylate + 2 H+ + NADH => NAD+ + proline | cytosol | 1.5.1.2 | PYCR3 or PYCR2 or PYCR1 or LEFTY1 | 12376638, 12514185, 16730026, 3768405, 6250440, 9003320 Closed in the default model.
MAR03837 | 1-pyrroline-5-carboxylate + 2 H+ + NADH => NAD+ + proline | mitochondria | 1.5.1.2 | PYCR3 or PYCR2 or PYCR1 or LEFTY1 | - Closed in the default model.
MAR04777 | AKG + O2 + proline => CO2 + succinate + trans-4-hydroxy-L-proline | mitochondria | 1.14.11.2 | P4HA2 or P4HA1 or P4HA3 | - Closed in the default model.
MAR04779 | NAD+ + trans-4-hydroxy-L-proline => 2 H+ + L-1-pyrroline-3-hydroxy-5-carboxylate + NADH | mitochondria | 1.5.1.2 | PYCR3 or PYCR2 or PYCR1 or LEFTY1 | 12514185, 3768405, 6250440, 675382 Closed in the default model.
MAR04784 | 2 H2O + L-1-pyrroline-3-hydroxy-5-carboxylate + NAD+ => H+ + L-erythro-4-hydroxyglutamate + NADH | mitochondria | 1.5.1.12 | ALDH4A1 | 1286669, 15535970, 2211729 Closed in the default model.
MAR04786 | AKG + L-erythro-4-hydroxyglutamate => 4-hydroxy-2-oxoglutarate + glutamate | mitochondria | 2.6.1.1, 2.6.1.23 | GOT1 or GOT2 | -
MAR04787 | 4-hydroxy-2-oxoglutarate => glyoxalate + pyruvate | mitochondria | 4.1.3.16 | HOGA1 | -
MAR08097 | 2 H+ + L-erythro-4-hydroxyglutamate + NADH => H2O + L-4-hydroxyglutamate semialdehyde + NAD+ | mitochondria | 1.5.1.12 | ALDH4A1 | - Closed in the default model.
MAR08098 | L-erythro-4-hydroxyglutamate + OAA => 4-hydroxy-2-oxoglutarate + aspartate | mitochondria | 2.6.1.21 | GOT2 | -
MAR04785 | 2 H2O + L-1-pyrroline-3-hydroxy-5-carboxylate + NADP+ => H+ + L-erythro-4-hydroxyglutamate + NADPH | mitochondria | 1.5.1.12 | ALDH4A1 | 1286669, 2211729
MAR08096 | H+ + H2O + L-1-pyrroline-3-hydroxy-5-carboxylate => L-4-hydroxyglutamate semialdehyde | mitochondria | 1.5.1.12 | ALDH4A1 | - Closed in the default model.
MAR04781 | NADP+ + trans-4-hydroxy-L-proline => 2 H+ + L-1-pyrroline-3-hydroxy-5-carboxylate + NADPH | mitochondria | 1.5.1.2 | PYCR3 or PYCR2 or PYCR1 or LEFTY1 | 12514185, 3768405, 6250440, 675382
MAR08611 | FAD + proline => 1-pyrroline-5-carboxylate + FADH2 + H+ | mitochondria | 1.5.99.8 | PRODH or PRODH2 | - Closed in the default model.
MAR03838 | 1-pyrroline-5-carboxylate + H+ + ubiquinol => proline + ubiquinone | mitochondria | 1.5.99.8 | PRODH or PRODH2 | 18506409 Closed in the default model.
MAR08609 | 1-pyrroline-5-carboxylate + 2 H+ + NADPH => NADP+ + proline | mitochondria | 1.5.1.2 | PYCR3 or PYCR2 or PYCR1 or LEFTY1 | - Closed in the default model.

Genes: ALDH4A1, OAT, OTC, ARG2, ARG1, PYCR3, PYCR2, PYCR1, LEFTY1, PRODH, PRODH2, ALDH18A1, CA5B, CA5A, NOS2, NOS1, NOS3, AMD1, SRM, SMS, AZIN2, ODC1, AOC1, AOC3, AOC2, AGMAT, GAMT, P4HA2, P4HA1, P4HA3, GOT1, GOT2, HOGA1, MTAP, SAT1, SAT2, DHPS, NAGS, ABHD14A-ACY1, ACY1, CKM, CKMT2, CKB, CKMT1A, CKMT1B, SARDH, MAOB, MAOA, ALDH3A2, ALDH2, ALDH1B1, ALDH9A1, ALDH7A1